One subsystem of Path2Models BMID000000142721, a genome-scale metabolic model of Burkholderia pseudomallei 1026b: 2 reactions and 1 gene.
The model assigns no subsystems; reactions are grouped by the KEGG pathway of their KEGG reaction, so a group may be only a fragment of its pathway. Arrows are two-way because the pipeline did not curate directions.

1. R07809_c, EC 3.2.1.52
   H2O + MNXM9280 ⇌ N-acetyl-D-galactosamine + MNXM9325  (intracellular)
   Genes: BP1026B_I3003

2. R07810_c, EC 3.2.1.52
   H2O + MNXM7904 ⇌ N-acetyl-D-galactosamine + MNXM9325  (intracellular)
   Genes: BP1026B_I3003

Subsystem: Glycosaminoglycan degradation